One subsystem of Nostoc-punctiforme (paromita98/RECONSTRUCTION-OF-GENOME-SCALE-METABOLIC-MODEL), a genome-scale metabolic model of Nostoc punctiforme: 4 reactions and 5 genes.

1. Choline:(PQQ) 1-oxidoreductase, EC 1.1.99.1
   Choline + Pyrroloquinoline-quinone → Betaine aldehyde + PQQH2  (cytosol)
   Genes: NC_010628_1_2493566_2492061 or NC_010628_1_6292735_6291233

2. p-cumic alcohol:NAD+ oxidoreductase, EC 1.2.1.8
   H2O + Betaine aldehyde + NAD → 2 H+ + NADH + BET  (cytosol)
   Genes: NC_010628_1_1438448_1439881 or NC_010628_1_2493566_2492061 or NC_010628_1_5750444_5749089 or NC_010628_1_6292735_6291233 or NC_010628_1_6551287_6552795

3. p-Cumic alcohol:NADP+ oxidoreductase, EC 1.2.1.8
   H2O + Betaine aldehyde + NADP ⇌ 2 H+ + NADPH + BET  (cytosol)
   Genes: NC_010628_1_1438448_1439881 or NC_010628_1_2493566_2492061 or NC_010628_1_5750444_5749089 or NC_010628_1_6292735_6291233 or NC_010628_1_6551287_6552795

4. Choline 1-oxidoreductase, EC 1.1.99.1
   H2O + Betaine aldehyde + Pyrroloquinoline-quinone → H+ + BET + PQQH2  (cytosol)
   Genes: NC_010628_1_2493566_2492061 or NC_010628_1_6292735_6291233

Subsystem: choline degradation I